One subsystem of 2702.177 (emmamglass/bacterialvaginosis_interactions), a genome-scale metabolic model of Gardnerella vaginalis: 14 reactions and 13 genes.
The model file names no subsystems; reactions are grouped by the subsystem or pathway that their identifiers have in BiGG, VMH, KEGG or MetaCyc, so a group may be only a fragment of its pathway.
The model names genes by KEGG entries, such as bbay:A4V04_08065. These are probably homologs, not this organism's own genes.

- Pretyrosine + H+ => L-Phenylalanine + H2O + CO2 in the cytosol. L-Arogenate hydro-lyase (decarboxylating) (EC 4.2.1.51, 4.2.1.91), encoded by bbay:A4V04_08065 or vow:A9237_17550 or gva:HMPREF0424_0482.
- Shikimate + NADP <=> 3-Dehydroshikimate + NADPH + H+ in the cytosol. Shikimate 5-Dehydrogenase (EC 1.1.1.25, 1.1.1.282), encoded by ptp:RCA23_c30470 or gva:HMPREF0424_0911.
- 5-Dehydroquinate <=> H2O + 3-Dehydroshikimate in the cytosol. 3-DEHYDROQUINATE-DEHYDRATASE-RXN (EC 4.2.1.10), encoded by gva:HMPREF0424_0381.
- H2O + Phosphoenolpyruvate + D-Erythrose4-phosphate => DAHP + Phosphate in the cytosol. Dahpsyn-Rxn.N (EC 2.5.1.54, 4.1.2.15), encoded by gva:HMPREF0424_0218.
- DAHP => 5-Dehydroquinate + Phosphate in the cytosol. 3-Dehydroquinate-Synthase-Rxn.D (EC 4.2.3.4), encoded by gva:HMPREF0424_0380.
- ATP + Shikimate <=> 3-phosphoshikimate + ADP + H+ in the cytosol. ATP:shikimate 3-phosphotransferase (EC 2.7.1.71), encoded by gva:HMPREF0424_0380.
- Phosphoenolpyruvate + 3-phosphoshikimate => Phosphate + 5-O--1-Carboxyvinyl-3-phosphoshikimate in the cytosol. 3-Phosphoshikimate 1-Carboxyvinyltransferase (EC 2.5.1.19), encoded by gva:HMPREF0424_0622.
- 5-O--1-Carboxyvinyl-3-phosphoshikimate => Phosphate + Chorismate in the cytosol. Chorismate Synthase (EC 4.2.3.5), encoded by gva:HMPREF0424_0379.
- Chorismate => Prephenate in the cytosol. Chorismate Mutase (EC 5.4.99.5), encoded by gva:HMPREF0424_0113 or gva:HMPREF0424_0482.
- Prephenate + H+ => Phenylpyruvate + H2O + CO2 in the cytosol. Prephenate Dehydratase (EC 4.2.1.51, 4.2.1.91), encoded by bbay:A4V04_08065 or vow:A9237_17550 or gva:HMPREF0424_0482.
- NAD + Prephenate => NADH + CO2 + p-hydroxyphenylpyruvate in the cytosol. Prephenate Dehydrogenase (EC 1.3.1.12), encoded by gva:HMPREF0424_0483.
- Anthranilate + PRPP => N-5-phosphoribosyl-anthranilate + PPi + H+ in the cytosol. ANPRT (EC 2.4.2.18), encoded by daa:AKL17_1428.
- N-5-phosphoribosyl-anthranilate <=> 1-(2-carboxyphenylamino)-1-deoxyribulose 5-phosphate in the cytosol. N-(5-Phospho-beta-D-ribosyl)anthranilate ketol-isomerase (EC 5.3.1.24), no gene assigned.
- 1-(2-carboxyphenylamino)-1-deoxyribulose 5-phosphate + H+ => H2O + CO2 + Indoleglycerol phosphate in the cytosol. 1-(2-Carboxyphenylamino)-1-Deoxy-D-Ribulose-5-Phosphate Carboxy-Lyase(Cyclizing) (EC 4.1.1.48), no gene assigned.

Subsystem: Phenylalanine, tyrosine and tryptophan biosynthesis